Biosynthesis of unsaturated fatty acids in Gardnerella vaginalis
Subsystem of 2702.191 (emmamglass/bacterialvaginosis_interactions), a genome-scale metabolic model of Gardnerella vaginalis. It holds 11 reactions and 2 genes.
The model file names no subsystems; reactions are grouped by the subsystem or pathway that their identifiers have in BiGG, VMH, KEGG or MetaCyc, so a group may be only a fragment of its pathway.
Identifiers like gvh:HMPREF9231_0565 are KEGG genes, often of other species, which seem to stand in for this genome's matching genes.

1. rxn07573, EC 1.1.1.-
   3-Oxostearoyl-CoA + NADPH + H+ <-> 3-Hydroxystearoyl-CoA + NADP  (cytosol)
   Genes: gvh:HMPREF9231_0565

2. rxn11714, EC 3.1.2.2
   (5Z,8Z,11Z,14Z,17Z)-Icosapentaenoyl-CoA + H2O -> Eicosapentaenoic acid + CoA + H+  (cytosol)
   Genes: sper:EW093_07135

3. rxn11717, EC 3.1.2.2
   8,11,14-Icosatrienoyl-CoA + H2O -> 8,11,14-Icosatrienoate + CoA + H+  (cytosol)
   Genes: sper:EW093_07135

4. Arachidoyl-Coa Hydrolase, EC 3.1.2.2
   Icosanoyl-CoA + H2O -> Arachidic acid + CoA + H+  (cytosol)
   Genes: sper:EW093_07135

5. Oleoyl-CoA hydrolase, EC 3.1.2.-, 3.1.2.2
   Oleoyl-CoA + H2O -> Oleate + CoA + H+  (cytosol)
   Genes: sper:EW093_07135

6. rxn11713, EC 3.1.2.2
   alpha-Linolenoyl-CoA + H2O -> Linolenate + CoA + H+  (cytosol)
   Genes: sper:EW093_07135

7. Stearoyl-CoA hydrolase, EC 3.1.2.2
   strcoa + H2O -> ocdca + CoA + H+  (cytosol)
   Genes: sper:EW093_07135

8. rxn11715, EC 3.1.2.2
   (4Z,7Z,10Z,13Z,16Z,19Z)-Docosahexaenoyl-CoA + H2O -> Docosahexaenoic acid + CoA + H+  (cytosol)
   Genes: sper:EW093_07135

9. LINOLEOYL-RXN, EC 3.1.2.-, 3.1.2.2
   Linoleoyl-CoA + H2O -> Linoleate + CoA + H+  (cytosol)
   Genes: sper:EW093_07135

10. rxn11716, EC 3.1.2.2
   gamma-Linolenoyl-CoA + H2O -> Gamolenic acid + CoA + H+  (cytosol)
   Genes: sper:EW093_07135

11. R08183, EC 3.1.2.2
   Arachidonyl-CoA + H2O -> Arachidonate + CoA + H+  (cytosol)
   Genes: sper:EW093_07135